One subsystem of Escherichia_31 (cgj-tang/MAMBO_MCMC_run), a genome-scale metabolic model of Escherichia coli 042: 25 reactions and 42 genes.
The model file names no subsystems; reactions are grouped by the subsystem or pathway that their identifiers have in BiGG, VMH, KEGG or MetaCyc, so a group may be only a fragment of its pathway.

reaction | equation | compartment | EC | gene rule | PMID
ATP:L-aspartate 4-phosphotransferase | ATP + L-Aspartate <-> ADP + 4-Phospho-L-aspartate | cytosol_0 | 2.7.2.4 | ((fig|216592.3.peg.4559) or (fig|216592.3.peg.4477) or (fig|216592.3.peg.1)) or (fig|216592.3.peg.4497) | -
L-Aspartate-4-semialdehyde:NADP+ oxidoreductase (phosphorylating) | NADPH + H+ + 4-Phospho-L-aspartate -> NADP + Phosphate + L-Aspartate4-semialdehyde | cytosol_0 | 1.2.1.11 | (fig|216592.3.peg.3844) or (fig|216592.3.peg.3844) | -
L-Homoserine:NAD+ oxidoreductase | NAD + L-Homoserine <-> NADH + H+ + L-Aspartate4-semialdehyde | cytosol_0 | 1.1.1.3 | ((fig|216592.3.peg.4477) or (fig|216592.3.peg.1)) or ((fig|216592.3.peg.1) or (fig|216592.3.peg.4477)) | -
L-Homoserine:NADP+ oxidoreductase | NADP + L-Homoserine <-> NADPH + H+ + L-Aspartate4-semialdehyde | cytosol_0 | 1.1.1.3 | ((fig|216592.3.peg.1) or (fig|216592.3.peg.4477)) or ((fig|216592.3.peg.4477) or (fig|216592.3.peg.1)) | -
ATP:(R)-glycerate 3-phosphotransferase | ATP + Glycerate <-> ADP + H+ + 3-Phosphoglycerate | cytosol_0 | 2.7.1.31 | (fig|216592.3.peg.584) or ((fig|216592.3.peg.1875) or (fig|216592.3.peg.2748)) | -
3-Phospho-D-glycerate:NAD+ 2-oxidoreductase | NAD + 3-Phosphoglycerate <-> NADH + H+ + 3-Phosphonooxypyruvate | cytosol_0 | 1.1.1.95 | fig|216592.3.peg.3254 | -
3-Phosphoserine:2-oxoglutarate aminotransferase | 2-Oxoglutarate + phosphoserine <-> L-Glutamate + 3-Phosphonooxypyruvate | cytosol_0 | 2.6.1.52 | fig|216592.3.peg.1030 | -
ATP:L-homoserine O-phosphotransferase | ATP + L-Homoserine <-> ADP + H+ + O-Phospho-L-homoserine | cytosol_0 | 2.7.1.39 | fig|216592.3.peg.2 | -
O phospho L homoserine phosphate lyase adding waterL threonine forming | H2O + O-Phospho-L-homoserine -> Phosphate + L-Threonine | cytosol_0 | 4.2.3.1, 4.2.99.2 | fig|216592.3.peg.3 | -
L threonine ammonia lyase 2 oxobutanoate forming | L-Threonine -> NH3 + 2-Oxobutyrate | cytosol_0 | 4.3.1.19 | (fig|216592.3.peg.3543) or (fig|216592.3.peg.4301) | -
L-Threonine:NAD+ oxidoreductase | NAD + L-Threonine <-> NADH + H+ + L-2-Amino-acetoacetate | cytosol_0 | 1.1.1.103 | (fig|216592.3.peg.4078) or (fig|216592.3.peg.4078) | -
Acetyl CoA glycine C acetyltransferase | Acetyl-CoA + Glycine <-> CoA + L-2-Amino-acetoacetate | cytosol_0 | 2.3.1.29 | fig|216592.3.peg.4079 | -
L threonine acetaldehyde lyase glycine forming | L-Threonine <-> Glycine + Acetaldehyde | cytosol_0 | 4.1.2.5 | fig|216592.3.peg.993 | -
5,10-Methylenetetrahydrofolate:glycine hydroxymethyltransferase | H2O + Glycine + 5-10-Methylenetetrahydrofolate <-> L-Serine + Tetrahydrofolate | cytosol_0 | 2.1.2.1 | (fig|216592.3.peg.2884) or (fig|216592.3.peg.2613) | -
L-serine ammonia-lyase | L-Serine -> NH3 + Pyruvate | cytosol_0 | 4.2.1.13, 4.3.1.17, 4.3.1.19 | ((fig|216592.3.peg.3538) or (fig|216592.3.peg.3128) or (fig|216592.3.peg.2060)) and ((fig|216592.3.peg.3128) or (fig|216592.3.peg.3538) or (fig|216592.3.peg.2060)) | -
L serine hydro lyase adding 1 C indol 3 ylglycerol 3 phosphate L tryptophan and glyceraldehyde 3 phosphate forming | L-Serine + Indoleglycerol phosphate -> H2O + L-Tryptophan + Glyceraldehyde3-phosphate | cytosol_0 | 4.2.1.20 | ((fig|216592.3.peg.1437) and (fig|216592.3.peg.1436)) or (fig|216592.3.peg.424) | -
S aminomethyldihydrolipoylprotein 6S tetrahydrofolate aminomethyltransferase ammonia forming | Tetrahydrofolate + S-Aminomethyldihydrolipoylprotein -> NH3 + 5-10-Methylenetetrahydrofolate + Dihydrolipolprotein | cytosol_0 | 2.1.2.10 | ((fig|216592.3.peg.3245) and (fig|216592.3.peg.3246)) or (fig|216592.3.peg.2826) | -
dihydrolipoylprotein:NAD+ oxidoreductase | NAD + Dihydrolipolprotein <-> NADH + H+ + Lipoylprotein | cytosol_0 | 1.8.1.4 | (fig|216592.3.peg.125) or ((fig|216592.3.peg.3244) and (fig|216592.3.peg.3245)) or ((fig|216592.3.peg.3245) and unknown genes | -
glycine lipoylprotein oxidoreductase decarboxylating and acceptor aminomethylating | Glycine + H+ + Lipoylprotein -> CO2 + S-Aminomethyldihydrolipoylprotein | cytosol_0 | 1.4.4.2 | fig|216592.3.peg.3244 | -
L-Arginine:glycine amidinotransferase | Glycine + L-Arginine <-> Ornithine + Glycocyamine | cytosol_0 | 2.1.4.1 | (fig|216592.3.peg.9) or (fig|216592.3.peg.943) or (fig|216592.3.peg.2786) or (fig|216592.3.peg.4485) | -
O phospho L serine phosphohydrolase | H2O + phosphoserine -> Phosphate + L-Serine | cytosol_0 | 3.1.3.3 | fig|216592.3.peg.5082 | -
rxn12191 | NADP + Choline <-> NADPH + H+ + Betaine aldehyde | cytosol_0 | 1.1.1.-, 1.1.1.1 | (fig|216592.3.peg.4051) or (fig|216592.3.peg.1667) or (fig|216592.3.peg.1344) or (fig|216592.3.peg.4928) or (fig|216592.3.peg.382) | -
p-cumic alcohol:NAD+ oxidoreductase | H2O + NAD + Betaine aldehyde -> NADH + 2 H+ + BET | cytosol_0 | 1.2.1.8 | fig|216592.3.peg.367 | -
p-Cumic alcohol:NADP+ oxidoreductase | H2O + NADP + Betaine aldehyde -> NADPH + 2 H+ + BET | cytosol_0 | 1.2.1.8 | fig|216592.3.peg.367 | -
choline dehydrogenase | NAD + Choline <-> NADH + H+ + Betaine aldehyde | cytosol_0 | 1.1.1.1 | (fig|216592.3.peg.366) or ((fig|216592.3.peg.4051) or (fig|216592.3.peg.1667) or (fig|216592.3.peg.4928) or (fig|216592.3.peg.382) or (fig|216592.3.peg.1344)) | -

Genes: fig|216592.3.peg.367, fig|216592.3.peg.3538, fig|216592.3.peg.3128, fig|216592.3.peg.2060, fig|216592.3.peg.125, fig|216592.3.peg.3244, fig|216592.3.peg.3245, fig|216592.3.peg.4559, fig|216592.3.peg.4477, fig|216592.3.peg.1, fig|216592.3.peg.4497, fig|216592.3.peg.584, fig|216592.3.peg.1875, fig|216592.3.peg.2748, fig|216592.3.peg.2884, fig|216592.3.peg.2613, fig|216592.3.peg.3844, fig|216592.3.peg.3543, fig|216592.3.peg.4301, fig|216592.3.peg.2, fig|216592.3.peg.9, fig|216592.3.peg.943, fig|216592.3.peg.2786, fig|216592.3.peg.4485, fig|216592.3.peg.5082, fig|216592.3.peg.4051, fig|216592.3.peg.1667, fig|216592.3.peg.1344, fig|216592.3.peg.4928, fig|216592.3.peg.382, fig|216592.3.peg.3, fig|216592.3.peg.3254, fig|216592.3.peg.3246, fig|216592.3.peg.2826, fig|216592.3.peg.4078, fig|216592.3.peg.993, fig|216592.3.peg.366, fig|216592.3.peg.1437, fig|216592.3.peg.1436, fig|216592.3.peg.424, fig|216592.3.peg.4079, fig|216592.3.peg.1030

Subsystem: Glycine, serine and threonine metabolism